One subsystem of Lactobacillus casei BD-II (Tjmoutinho/Lactobacillus), a genome-scale metabolic model of Lacticaseibacillus casei: 10 reactions and 9 genes.
The model file names no subsystems; reactions are grouped by the subsystem or pathway that their identifiers have in BiGG, VMH, KEGG or MetaCyc, so a group may be only a fragment of its pathway.

reaction | equation | compartment | EC | gene rule | PMID
N-Ribosylnicotinamide:orthophosphate ribosyltransferase | Phosphate + N-Ribosylnicotinamide ⇌ H+ + Nicotinamide + Ribose 1-phosphate | cytosol | 2.4.2.1 | 998820_._3_._peg_._268 | -
Nicotinamide amidohydrolase | H2O + Nicotinamide → NH3 + Niacin | cytosol | 3.5.1.19, 3.5.1.4 | 998820_._3_._peg_._2945 | -
Nicotinate D-ribonucleoside:orthophosphate ribosyltransferase | Phosphate + Nicotinate D-ribonucleoside ⇌ H+ + Niacin + Ribose 1-phosphate | cytosol | 2.4.2.1 | 998820_._3_._peg_._268 | -
Nicotinate D-ribonucleotide:diphosphate phosphoribosyltransferase | PPi + Nicotinate ribonucleotide ⇌ PRPP + Niacin | cytosol | 2.4.2.11 | 998820_._3_._peg_._1992 or 998820_._3_._peg_._2944 | -
Nicotinate-nucleotide:pyrophosphate phosphoribosyltransferase (carboxylating) | H+ + PRPP + Quinolinate → CO2 + PPi + Nicotinate ribonucleotide | cytosol | 2.4.2.19 | 998820_._3_._peg_._1237 | -
ATP:nicotinamide-nucleotide adenylyltransferase | ATP + Nicotinate ribonucleotide ⇌ PPi + Deamido-NAD | cytosol | 2.7.7.1, 2.7.7.18 | 998820_._3_._peg_._1874 or 998820_._3_._peg_._1874 | -
deamido-NAD+:ammonia ligase (AMP-forming) | ATP + NH3 + Deamido-NAD → NAD + PPi + AMP + 2 H+ | cytosol | 6.3.1.5, 6.3.5.1 | 998820_._3_._peg_._1990 | -
ATP:N-ribosylnicotinamide 5'-phosphotransferase | ATP + N-Ribosylnicotinamide ⇌ ADP + H+ + Nicotinamide ribonucleotide | cytosol | 2.7.1.22 | 998820_._3_._peg_._1752 | -
ATP:nicotinamide-nucleotide adenylyltransferase | ATP + Nicotinamide ribonucleotide ⇌ NAD + PPi | cytosol | 2.7.7.1, 2.7.7.18 | 998820_._3_._peg_._1874 | -
ATP:NAD+ 2'-phosphotransferase | ATP + NAD ⇌ NADP + ADP + H+ | cytosol | 2.7.1.23 | 998820_._3_._peg_._968 | -

Genes: 998820_._3_._peg_._1237, 998820_._3_._peg_._2945, 998820_._3_._peg_._1874, 998820_._3_._peg_._268, 998820_._3_._peg_._1992, 998820_._3_._peg_._2944, 998820_._3_._peg_._1752, 998820_._3_._peg_._968, 998820_._3_._peg_._1990

Subsystem: Nicotinate and nicotinamide metabolism